Methionine and cysteine metabolism in Lactobacillus gasseri ATCC 33323
Subsystem of AGORA 1.03 Lactobacillus gasseri ATCC 33323, a genome-scale metabolic model of Lactobacillus gasseri ATCC 33323. It holds 3 reactions and 3 genes.

1. S-adenosylhomocysteine nucleosidase reversible, EC 3.2.2.9
   S-Adenosyl-L-homocysteine + H2O <-> Adenine + S-Ribosyl-L-homocysteine  (cytosol)
   Genes: 324831.17.peg.1188 and 324831.17.peg.1188

2. S-ribosylhomocysteine cleavage enzyme, EC 4.4.1.21
   S-Ribosyl-L-homocysteine -> 4,5-dihydroxy-2,3-pentanedione + L-homocysteine  (cytosol)
   Genes: 324831.17.peg.1606

3. Methionine Adenosyltransferase, EC 2.5.1.6
   ATP + H2O + L-methionine -> S-Adenosyl-L-methionine + phosphate + Diphosphate  (cytosol)
   Genes: 324831.17.peg.445

Genes: 324831.17.peg.1188, 324831.17.peg.445, 324831.17.peg.1606